Pathway: Fatty acid biosynthesis - Enterobacter roggenkampii 35734
KEGG pathway ecls00061
Organism: Enterobacter roggenkampii 35734 (Prokaryotes > Bacteria > Enterobacteria > Enterobacter)
The steps and any description are KEGG's general ones. This genome's genes are matched to them by orthology.
Only part of this genome's gene assignments is listed here.
Class: Metabolism > Lipid metabolism

Fatty acid biosynthesis, elongation (module M00083, complete in this genome):
1) Acetyl-[acyl-carrier protein] + Malonyl-[acyl-carrier protein] => Acetoacetyl-[acp]. Acetyl-[acyl-carrier protein] + Malonyl-[acyl-carrier protein] <=> Acetoacetyl-[acp] + CO2 + Acyl-carrier protein (R04355, EC 2.3.1.179, 2.3.1.41). Catalysed by 3-oxoacyl-[acyl-carrier-protein] synthase I: LI67_016800, LI67_022780; 3-oxoacyl-[acyl-carrier-protein] synthase II: LI67_009645, LI67_022795.
2) Acetoacetyl-[acp] <=> (3R)-3-Hydroxybutanoyl-[acyl-carrier protein]. (3R)-3-Hydroxybutanoyl-[acyl-carrier protein] + NADP+ <=> Acetoacetyl-[acp] + NADPH + H+ (R04533, EC 1.1.1.100). Catalysed by 3-oxoacyl-[acyl-carrier protein] reductase: LI67_006815, fabG (LI67_009635), fabG (LI67_022790).
3) (3R)-3-Hydroxybutanoyl-[acyl-carrier protein] <=> But-2-enoyl-[acyl-carrier protein]. (3R)-3-Hydroxybutanoyl-[acyl-carrier protein] <=> But-2-enoyl-[acyl-carrier protein] + H2O (R04428, EC 4.2.1.59). Catalysed by 3-hydroxyacyl-[acyl-carrier-protein] dehydratase: LI67_005055.
4) But-2-enoyl-[acyl-carrier protein] <=> Butyryl-[acp]. Butyryl-[acp] + NAD+ <=> But-2-enoyl-[acyl-carrier protein] + NADH + H+ (R04429, EC 1.3.1.9). Catalysed by enoyl-[acyl-carrier protein] reductase I: LI67_013460. Alternatively: Butyryl-[acp] + NADP+ <=> But-2-enoyl-[acyl-carrier protein] + NADPH + H+ (R04430, EC 1.3.1.10). Catalysed by enoyl-[acyl-carrier protein] reductase I: LI67_013460.
5) Butyryl-[acp] + Malonyl-[acyl-carrier protein] => 3-Oxohexanoyl-[acp]. Butyryl-[acp] + Malonyl-[acyl-carrier protein] <=> 3-Oxohexanoyl-[acp] + CO2 + Acyl-carrier protein (R04952, EC 2.3.1.179, 2.3.1.41). Catalysed by 3-oxoacyl-[acyl-carrier-protein] synthase I: LI67_016800, LI67_022780; 3-oxoacyl-[acyl-carrier-protein] synthase II: LI67_009645, LI67_022795.
6) 3-Oxohexanoyl-[acp] <=> (3R)-3-Hydroxyhexanoyl-[acyl-carrier protein]. (3R)-3-Hydroxyhexanoyl-[acyl-carrier protein] + NADP+ <=> 3-Oxohexanoyl-[acp] + NADPH + H+ (R04953, EC 1.1.1.100). Catalysed by 3-oxoacyl-[acyl-carrier protein] reductase: LI67_006815, fabG.
7) (3R)-3-Hydroxyhexanoyl-[acyl-carrier protein] <=> trans-Hex-2-enoyl-[acp]. (3R)-3-Hydroxyhexanoyl-[acyl-carrier protein] <=> trans-Hex-2-enoyl-[acp] + H2O (R04954, EC 4.2.1.59). Catalysed by 3-hydroxyacyl-[acyl-carrier-protein] dehydratase: LI67_005055.
8) trans-Hex-2-enoyl-[acp] <=> Hexanoyl-[acp]. Hexanoyl-[acp] + NAD+ <=> trans-Hex-2-enoyl-[acp] + NADH + H+ (R04955, EC 1.3.1.9). Catalysed by enoyl-[acyl-carrier protein] reductase I: LI67_013460. Alternatively: Hexanoyl-[acp] + NADP+ <=> trans-Hex-2-enoyl-[acp] + NADPH + H+ (R04956, EC 1.3.1.10). Catalysed by enoyl-[acyl-carrier protein] reductase I: LI67_013460.
9) Hexanoyl-[acp] + Malonyl-[acyl-carrier protein] => 3-Oxooctanoyl-[acp]. Hexanoyl-[acp] + Malonyl-[acyl-carrier protein] <=> 3-Oxooctanoyl-[acp] + CO2 + Acyl-carrier protein (R04957, EC 2.3.1.179, 2.3.1.41). Catalysed by 3-oxoacyl-[acyl-carrier-protein] synthase I: LI67_016800, LI67_022780; 3-oxoacyl-[acyl-carrier-protein] synthase II: LI67_009645, LI67_022795.
10) 3-Oxooctanoyl-[acp] <=> (3R)-3-Hydroxyoctanoyl-[acyl-carrier protein]. (3R)-3-Hydroxyoctanoyl-[acyl-carrier protein] + NADP+ <=> 3-Oxooctanoyl-[acp] + NADPH + H+ (R04536, EC 1.1.1.100). Catalysed by 3-oxoacyl-[acyl-carrier protein] reductase: LI67_006815, fabG.
11) (3R)-3-Hydroxyoctanoyl-[acyl-carrier protein] <=> trans-Oct-2-enoyl-[acp]. (3R)-3-Hydroxyoctanoyl-[acyl-carrier protein] <=> trans-Oct-2-enoyl-[acp] + H2O (R04537, EC 4.2.1.59). Catalysed by 3-hydroxyacyl-[acyl-carrier-protein] dehydratase: LI67_005055.
12) trans-Oct-2-enoyl-[acp] <=> Octanoyl-[acp]. Octanoyl-[acp] + NAD+ <=> trans-Oct-2-enoyl-[acp] + NADH + H+ (R04958, EC 1.3.1.9). Catalysed by enoyl-[acyl-carrier protein] reductase I: LI67_013460. Alternatively: Octanoyl-[acp] + NADP+ <=> trans-Oct-2-enoyl-[acp] + NADPH + H+ (R04959, EC 1.3.1.10). Catalysed by enoyl-[acyl-carrier protein] reductase I: LI67_013460.
13) Octanoyl-[acp] + Malonyl-[acyl-carrier protein] => 3-Oxodecanoyl-[acp]. Octanoyl-[acp] + Malonyl-[acyl-carrier protein] <=> 3-Oxodecanoyl-[acp] + CO2 + Acyl-carrier protein (R04960, EC 2.3.1.179, 2.3.1.41). Catalysed by 3-oxoacyl-[acyl-carrier-protein] synthase I: LI67_016800, LI67_022780; 3-oxoacyl-[acyl-carrier-protein] synthase II: LI67_009645, LI67_022795.
14) 3-Oxodecanoyl-[acp] <=> (3R)-3-Hydroxydecanoyl-[acyl-carrier protein]. (3R)-3-Hydroxydecanoyl-[acyl-carrier protein] + NADP+ <=> 3-Oxodecanoyl-[acp] + NADPH (R04534, EC 1.1.1.100). Catalysed by 3-oxoacyl-[acyl-carrier protein] reductase: LI67_006815, fabG.
15) (3R)-3-Hydroxydecanoyl-[acyl-carrier protein] <=> trans-Dec-2-enoyl-[acp]. (3R)-3-Hydroxydecanoyl-[acyl-carrier protein] <=> trans-Dec-2-enoyl-[acp] + H2O (R04535, EC 4.2.1.59). Catalysed by 3-hydroxyacyl-[acyl-carrier-protein] dehydratase: LI67_005055.
16) trans-Dec-2-enoyl-[acp] <=> Decanoyl-[acp]. Decanoyl-[acp] + NAD+ <=> trans-Dec-2-enoyl-[acp] + NADH + H+ (R04961, EC 1.3.1.9). Catalysed by enoyl-[acyl-carrier protein] reductase I: LI67_013460. Alternatively: Decanoyl-[acp] + NADP+ <=> trans-Dec-2-enoyl-[acp] + NADPH + H+ (R04962, EC 1.3.1.10). Catalysed by enoyl-[acyl-carrier protein] reductase I: LI67_013460.
17) Decanoyl-[acp] + Malonyl-[acyl-carrier protein] => 3-Oxododecanoyl-[acp]. Decanoyl-[acp] + Malonyl-[acyl-carrier protein] <=> 3-Oxododecanoyl-[acp] + CO2 + Acyl-carrier protein (R04963, EC 2.3.1.179, 2.3.1.41). Catalysed by 3-oxoacyl-[acyl-carrier-protein] synthase I: LI67_016800, LI67_022780; 3-oxoacyl-[acyl-carrier-protein] synthase II: LI67_009645, LI67_022795.
18) 3-Oxododecanoyl-[acp] <=> (3R)-3-Hydroxydodecanoyl-[acyl-carrier protein]. (3R)-3-Hydroxydodecanoyl-[acyl-carrier protein] + NADP+ <=> 3-Oxododecanoyl-[acp] + NADPH + H+ (R04964, EC 1.1.1.100). Catalysed by 3-oxoacyl-[acyl-carrier protein] reductase: LI67_006815, fabG.
19) (3R)-3-Hydroxydodecanoyl-[acyl-carrier protein] <=> trans-Dodec-2-enoyl-[acp]. (3R)-3-Hydroxydodecanoyl-[acyl-carrier protein] <=> trans-Dodec-2-enoyl-[acp] + H2O (R04965, EC 4.2.1.59). Catalysed by 3-hydroxyacyl-[acyl-carrier-protein] dehydratase: LI67_005055.
20) trans-Dodec-2-enoyl-[acp] <=> Dodecanoyl-[acyl-carrier protein]. Dodecanoyl-[acyl-carrier protein] + NAD+ <=> trans-Dodec-2-enoyl-[acp] + NADH + H+ (R04724, EC 1.3.1.9). Catalysed by enoyl-[acyl-carrier protein] reductase I: LI67_013460. Alternatively: Dodecanoyl-[acyl-carrier protein] + NADP+ <=> trans-Dodec-2-enoyl-[acp] + NADPH + H+ (R04725, EC 1.3.1.10). Catalysed by enoyl-[acyl-carrier protein] reductase I: LI67_013460.
21) Dodecanoyl-[acyl-carrier protein] + Malonyl-[acyl-carrier protein] => 3-Oxotetradecanoyl-[acp]. Dodecanoyl-[acyl-carrier protein] + Malonyl-[acyl-carrier protein] <=> 3-Oxotetradecanoyl-[acp] + CO2 + Acyl-carrier protein (R04726, EC 2.3.1.179, 2.3.1.41). Catalysed by 3-oxoacyl-[acyl-carrier-protein] synthase I: LI67_016800, LI67_022780; 3-oxoacyl-[acyl-carrier-protein] synthase II: LI67_009645, LI67_022795.
22) 3-Oxotetradecanoyl-[acp] <=> (3R)-3-Hydroxytetradecanoyl-[acyl-carrier protein]. (3R)-3-Hydroxytetradecanoyl-[acyl-carrier protein] + NADP+ <=> 3-Oxotetradecanoyl-[acp] + NADPH + H+ (R04566, EC 1.1.1.100). Catalysed by 3-oxoacyl-[acyl-carrier protein] reductase: LI67_006815, fabG.
23) (3R)-3-Hydroxytetradecanoyl-[acyl-carrier protein] <=> trans-Tetradec-2-enoyl-[acp]. (3R)-3-Hydroxytetradecanoyl-[acyl-carrier protein] <=> trans-Tetradec-2-enoyl-[acp] + H2O (R04568, EC 4.2.1.59). Catalysed by 3-hydroxyacyl-[acyl-carrier-protein] dehydratase: LI67_005055.
24) trans-Tetradec-2-enoyl-[acp] <=> Tetradecanoyl-[acp]. Tetradecanoyl-[acp] + NAD+ <=> trans-Tetradec-2-enoyl-[acp] + NADH + H+ (R04966, EC 1.3.1.9). Catalysed by enoyl-[acyl-carrier protein] reductase I: LI67_013460. Alternatively: Tetradecanoyl-[acp] + NADP+ <=> trans-Tetradec-2-enoyl-[acp] + NADPH + H+ (R04967, EC 1.3.1.10). Catalysed by enoyl-[acyl-carrier protein] reductase I: LI67_013460.
25) Tetradecanoyl-[acp] + Malonyl-[acyl-carrier protein] => 3-Oxohexadecanoyl-[acp]. Tetradecanoyl-[acp] + Malonyl-[acyl-carrier protein] <=> 3-Oxohexadecanoyl-[acp] + CO2 + Acyl-carrier protein (R04968, EC 2.3.1.179, 2.3.1.41). Catalysed by 3-oxoacyl-[acyl-carrier-protein] synthase I: LI67_016800, LI67_022780; 3-oxoacyl-[acyl-carrier-protein] synthase II: LI67_009645, LI67_022795.
26) 3-Oxohexadecanoyl-[acp] <=> (3R)-3-Hydroxypalmitoyl-[acyl-carrier protein]. (3R)-3-Hydroxypalmitoyl-[acyl-carrier protein] + NADP+ <=> 3-Oxohexadecanoyl-[acp] + NADPH + H+ (R04543, EC 1.1.1.100). Catalysed by 3-oxoacyl-[acyl-carrier protein] reductase: LI67_006815, fabG.
27) (3R)-3-Hydroxypalmitoyl-[acyl-carrier protein] <=> trans-Hexadec-2-enoyl-[acp]. (3R)-3-Hydroxypalmitoyl-[acyl-carrier protein] <=> trans-Hexadec-2-enoyl-[acp] + H2O (R04544, EC 4.2.1.59). Catalysed by 3-hydroxyacyl-[acyl-carrier-protein] dehydratase: LI67_005055.
28) trans-Hexadec-2-enoyl-[acp] <=> Hexadecanoyl-[acp]. Hexadecanoyl-[acp] + NAD+ <=> trans-Hexadec-2-enoyl-[acp] + NADH + H+ (R04969, EC 1.3.1.9). Catalysed by enoyl-[acyl-carrier protein] reductase I: LI67_013460. Alternatively: Hexadecanoyl-[acp] + NADP+ <=> trans-Hexadec-2-enoyl-[acp] + NADPH + H+ (R04970, EC 1.3.1.10). Catalysed by enoyl-[acyl-carrier protein] reductase I: LI67_013460.

Further reactions:
- Acetyl-CoA <=> Malonyl-CoA. ATP + Acetyl-CoA + HCO3- <=> ADP + Orthophosphate + Malonyl-CoA (R00742, EC 6.4.1.2). Catalysed by acetyl-CoA carboxylase, biotin carboxylase subunit: LI67_021780; acetyl-CoA carboxylase carboxyl transferase subunit alpha: LI67_005080; acetyl-CoA carboxylase carboxyl transferase subunit beta: LI67_016765; acetyl-CoA carboxylase biotin carboxyl carrier protein: LI67_021775.
- Hexadecanoic acid => Palmitoyl-CoA. ATP + Hexadecanoic acid + CoA <=> AMP + Palmitoyl-CoA + Diphosphate (R01280, EC 6.2.1.3). Catalysed by long-chain-fatty-acid---CoA ligase: LI67_012595.
- Acyl-[acyl-carrier protein] + Malonyl-[acyl-carrier protein] => 3-Oxoacyl-[acyl-carrier protein]. Acyl-[acyl-carrier protein] + Malonyl-[acyl-carrier protein] <=> 3-Oxoacyl-[acyl-carrier protein] + CO2 + Acyl-carrier protein (R02768, EC 2.3.1.179, 2.3.1.41). Catalysed by 3-oxoacyl-[acyl-carrier-protein] synthase I: LI67_016800, LI67_022780; 3-oxoacyl-[acyl-carrier-protein] synthase II: LI67_009645, LI67_022795.
- 3-Oxoacyl-[acyl-carrier protein] <=> (3R)-3-Hydroxyacyl-[acyl-carrier protein]. (3R)-3-Hydroxyacyl-[acyl-carrier protein] + NADP+ <=> 3-Oxoacyl-[acyl-carrier protein] + NADPH + H+ (R02767, EC 1.1.1.100). Catalysed by 3-oxoacyl-[acyl-carrier protein] reductase: LI67_006815, fabG.
- (3R)-3-Hydroxyacyl-[acyl-carrier protein] <=> trans-2,3-Dehydroacyl-[acyl-carrier protein]. (3R)-3-Hydroxyacyl-[acyl-carrier protein] <=> trans-2,3-Dehydroacyl-[acyl-carrier protein] + H2O (R10208, EC 4.2.1.59). Catalysed by 3-hydroxyacyl-[acyl-carrier-protein] dehydratase: LI67_005055.
- trans-2,3-Dehydroacyl-[acyl-carrier protein] <=> Acyl-[acyl-carrier protein]. Acyl-[acyl-carrier protein] + NAD+ <=> trans-2,3-Dehydroacyl-[acyl-carrier protein] + NADH + H+ (R01403, EC 1.3.1.9). Catalysed by enoyl-[acyl-carrier protein] reductase I: LI67_013460.
- trans-2,3-Dehydroacyl-[acyl-carrier protein] <=> Acyl-[acyl-carrier protein]. Acyl-[acyl-carrier protein] + NADP+ <=> trans-2,3-Dehydroacyl-[acyl-carrier protein] + NADPH + H+ (R01404, EC 1.3.1.10). Catalysed by enoyl-[acyl-carrier protein] reductase I: LI67_013460.
- Hexadecanoyl-[acp] + Malonyl-[acyl-carrier protein] => 3-Oxostearoyl-[acp]. Hexadecanoyl-[acp] + Malonyl-[acyl-carrier protein] <=> 3-Oxostearoyl-[acp] + Acyl-carrier protein + CO2 (R07762, EC 2.3.1.179, 2.3.1.41). Catalysed by 3-oxoacyl-[acyl-carrier-protein] synthase I: LI67_016800, LI67_022780; 3-oxoacyl-[acyl-carrier-protein] synthase II: LI67_009645, LI67_022795.
- 3-Oxostearoyl-[acp] <=> (3R)-3-Hydroxyoctadecanoyl-[acyl-carrier protein]. 3-Oxostearoyl-[acp] + NADPH + H+ <=> (3R)-3-Hydroxyoctadecanoyl-[acyl-carrier protein] + NADP+ (R07763, EC 1.1.1.100). Catalysed by 3-oxoacyl-[acyl-carrier protein] reductase: LI67_006815, fabG.
- (3R)-3-Hydroxyoctadecanoyl-[acyl-carrier protein] <=> (2E)-Octadecenoyl-[acp]. (3R)-3-Hydroxyoctadecanoyl-[acyl-carrier protein] <=> (2E)-Octadecenoyl-[acp] + H2O (R07764, EC 2.3.1.-, 4.2.1.-). Catalysed by 3-hydroxyacyl-[acyl-carrier-protein] dehydratase: LI67_005055.
- (2E)-Octadecenoyl-[acp] <=> Octadecanoyl-[acyl-carrier protein]. (2E)-Octadecenoyl-[acp] + NADH + H+ <=> Octadecanoyl-[acyl-carrier protein] + NAD+ (R07765, EC 1.3.1.9). Catalysed by enoyl-[acyl-carrier protein] reductase I: LI67_013460.
- Long-chain fatty acid => Long-chain acyl-CoA. ATP + Long-chain fatty acid + CoA <=> AMP + Diphosphate + Long-chain acyl-CoA (R00390, EC 6.2.1.3). Catalysed by long-chain-fatty-acid---CoA ligase: LI67_012595.

Modules complete in this genome:
- beta-Oxidation, acyl-CoA synthesis (M00086)
- Fatty acid biosynthesis, elongation (M00083)
